mono-trans, poly-cis decaprenyl phosphate biosynthesis in Thalassiosira pseudonana
Subsystem of phaeogem Thalassiosira pseudonana, a genome-scale metabolic model of Thalassiosira pseudonana. It holds 4 reactions and 21 genes.

1. isopentenyl-dephosphate delta-isomerase-like protein
   3-methylbut-3-en-1-yl diphosphate ⇌ prenyl diphosphate  (cytosol)
   Genes: (THAPSDRAFT_31266) or (THAPSDRAFT_268488) or (THAPSDRAFT_1533 and THAPSDRAFT_9133)

2. probable farnesyl pyrophosphate synthetase
   prenyl diphosphate + 3-methylbut-3-en-1-yl diphosphate → geranyl diphosphate + diphosphate  (cytosol)
   Genes: (THAPSDRAFT_32774) or (THAPSDRAFT_42828) or (THAPSDRAFT_15142) or (THAPSDRAFT_268859) or (THAPSDRAFT_268577) or (THAPSDRAFT_22768) or (THAPSDRAFT_31266) or (THAPSDRAFT_262762) or (THAPSDRAFT_264607) or (THAPSDRAFT_268480) or (THAPSDRAFT_31929) or (THAPSDRAFT_264430) or (THAPSDRAFT_30105) or (THAPSDRAFT_40801) or (THAPSDRAFT_263902) or (THAPSDRAFT_4748) or (THAPSDRAFT_268488) or (THAPSDRAFT_36738) or (THAPS_35541)

3. Z-farnesyl diphosphate synthase
   3-methylbut-3-en-1-yl diphosphate + geranyl diphosphate → diphosphate + (2Z,6E)-farnesyl diphosphate  (cytosol)
   Genes: THAPSDRAFT_32774

4. (2Z,6E)-farnesyl-diphosphate:isopentenyl-diphosphate farnesylcistransferase (adding 7 isopentenyl units)
   (2Z,6E)-farnesyl diphosphate + 7 3-methylbut-3-en-1-yl diphosphate → mono-trans,octa-cis-decaprenyl diphosphate + 7 diphosphate  (cytosol)
   Genes: THAPSDRAFT_32774

Genes: THAPSDRAFT_32774, THAPSDRAFT_42828, THAPSDRAFT_15142, THAPSDRAFT_268859, THAPSDRAFT_268577, THAPSDRAFT_22768, THAPSDRAFT_31266, THAPSDRAFT_262762, THAPSDRAFT_264607, THAPSDRAFT_268480, THAPSDRAFT_31929, THAPSDRAFT_264430, THAPSDRAFT_30105, THAPSDRAFT_40801, THAPSDRAFT_263902, THAPSDRAFT_4748, THAPSDRAFT_268488, THAPSDRAFT_36738, THAPS_35541, THAPSDRAFT_1533, THAPSDRAFT_9133